Cardiolipin Biosynthesis CL(i-16:0/17:0/20:0/i-20:0) (PW323628)

Organism: Mus musculus
Category: Metabolic
Propagated by homology from PW239623

Description:
Cardiolipin (CL) is an important component of the inner mitochondrial membrane where it constitutes about 20% of the total lipid composition. It is essential for the optimal function of numerous enzymes that are involved in mitochondrial energy metabolism (Wikipedia). Cardiolipin biosynthesis occurs mainly in the mitochondria, but there also exists an alternative synthesis route for CDP-diacylglycerol that takes place in the endoplasmic reticulum. This second route may supplement this pathway. All membrane-localized enzymes are coloured dark green in the image. First, dihydroxyacetone phosphate (or glycerone phosphate) from glycolysis is used by the cytosolic enzyme glycerol-3-phosphate dehydrogenase [NAD(+)] to synthesize sn-glycerol 3-phosphate. Second, the mitochondrial outer membrane enzyme glycerol-3-phosphate acyltransferase esterifies an acyl-group to the sn-1 position of sn-glycerol 3-phosphate to form 1-acyl-sn-glycerol 3-phosphate (lysophosphatidic acid or LPA). Third, the enzyme 1-acyl-sn-glycerol-3-phosphate acyltransferase converts LPA into phosphatidic acid (PA or 1,2-diacyl-sn-glycerol 3-phosphate) by esterifying an acyl-group to the sn-2 position of the glycerol backbone. PA is then transferred to the inner mitochondrial membrane to continue cardiolipin synthesis. Fourth, magnesium-dependent phosphatidate cytidylyltransferase catalyzes the conversion of PA into CDP-diacylglycerol. Fifth, CDP-diacylglycerol--glycerol-3-phosphate 3-phosphatidyltransferase synthesizes phosphatidylglycerophosphate (PGP). Sixth, phosphatidylglycerophosphatase and protein-tyrosine phosphatase dephosphorylates PGP to form phosphatidylglycerol (PG). Last, cardiolipin synthase catalyzes the synthesis of cardiolipin by transferring a phosphatidyl group from a second CDP-diacylglycerol to PG. It requires a divalent metal cation cofactor.

Reactions among these elements:
1. Dihydroxyacetone phosphate + NADH => Glycerol 3-phosphate + NAD; catalysed by Glycerol-3-phosphate dehydrogenase [NAD(+)], cytoplasmic (Gpd1)

Proteins:
Glycerol-3-phosphate dehydrogenase [NAD(+)], cytoplasmic (Gpd1, P13707); Glycerol-3-phosphate dehydrogenase [NAD(+)], cytoplasmic (Gpd1, Q5DTS5); 1-Acyl-sn-glycerol-3-phosphate acyltransferase epsilon (Agpat5, Q9D1E8); 1-acyl-sn-glycerol-3-phosphate acyltransferase epsilon (Agpat5, Q8CGN6); Phosphatidate cytidylyltransferase 2 (Cds2, Q99L43); Phosphatidate cytidylyltransferase 2 (Cds2, Q6NSU1); CDP-diacylglycerol--glycerol-3-phosphate 3-phosphatidyltransferase, mitochondrial (Pgs1, Q8BHF7); CDP-diacylglycerol--glycerol-3-phosphate 3-phosphatidyltransferase, mitochondrial (Pgs1, Q8R4R7); Phosphatidylglycerophosphatase and protein-tyrosine phosphatase 1 (Ptpmt1, Q66GT5); Phosphatidylglycerophosphatase and protein-tyrosine phosphatase 1 (Ptpmt1, Q9D622); Glycerol-3-phosphate acyltransferase; Cardiolipin synthase

Genes in the diagram:
Gpam, Crls1

Metabolites:
Coenzyme A; Cytidine monophosphate; Cytidine triphosphate; Dihydroxyacetone phosphate; Glycerol 3-phosphate; Heptadecanoyl-CoA; Hydrogen Ion; Isohexadecanoyl-CoA; NAD; NADH; PG(16:0/16:0); Phosphate; Pyrophosphate; Water